Porphyrin and chlorophyll metabolism in Pseudoalteromonas spongiae UST010723-006
Subsystem of KBase model GCF_000238255.3, a genome-scale metabolic model of Pseudoalteromonas spongiae UST010723-006. It holds 25 reactions and 19 genes.
The model file names no subsystems; reactions are grouped by the subsystem or pathway that their identifiers have in BiGG, VMH, KEGG or MetaCyc, so a group may be only a fragment of its pathway.

reaction | equation | compartment | EC | gene rule | PMID
Uroporphyrinogen I carboxy-lyase | 4 H+ + UroporphyrinogenI ⇌ 4 CO2 + CoproporphyrinogenI | cytosol | 4.1.1.37 | PSPO_RS01080 | -
ATP:cob(I)yrinic acid-a,c-diamide Cobeta-adenosyltransferase | ATP + H+ + Cob(I)yrinate diamide ⇌ Triphosphate + Adenosyl cobyrinate diamide | cytosol | 2.5.1.17 | PSPO_RS06500 | -
ATP:cobinamide Cobeta-adenosyltransferase | ATP + H+ + Cobinamide ⇌ Triphosphate + Adenosyl cobinamide | cytosol | 2.5.1.17 | PSPO_RS06500 | -
Adenosyl cobinamide kinase | ATP + Adenosyl cobinamide ⇌ ADP + H+ + Adenosyl cobinamide phosphate | cytosol | 2.7.1.156 | PSPO_RS06515 | -
Adenosyl cobinamide phosphate guanyltransferase | GTP + Adenosyl cobinamide phosphate ⇌ PPi + H+ + Adenosylcobinamide-GDP | cytosol | 2.7.7.62 | PSPO_RS06515 | -
Adenosylcobalamin 5'-phosphate synthase | alpha-Ribazole + Adenosylcobinamide-GDP ⇌ H+ + GMP + Calomide | cytosol | 2.7.8.26 | PSPO_RS06505 | -
rxn04413 | GTP + Adenosyl cobinamide ⇌ GDP + H+ + Adenosyl cobinamide phosphate | cytosol | 2.7.1.156 | PSPO_RS06515 | -
adenosylcobyric acid synthase (glutamine-hydrolysing) | 4 H2O + 4 ATP + 4 L-Glutamine + Adenosyl cobyrinate diamide ⇌ 4 ADP + 4 Phosphate + 4 L-Glutamate + 4 H+ + Adenosylcobyric acid | cytosol | 6.3.5.10 | PSPO_RS18160 | -
L-Glutamate:tRNA(Glu) ligase (AMP-forming) | ATP + L-Glutamate + tRNA-Glu → PPi + AMP + H+ + L-Glutamyl-tRNA-Glu | cytosol | 6.1.1.17, 6.1.1.24 | PSPO_RS02780 | -
L-glutamate-semialdehyde: NADP+ oxidoreductase(L-glutamyl-tRNA(Glu)-forming) | NADPH + H+ + L-Glutamyl-tRNA-Glu ⇌ NADP + L-Glutamate1-semialdehyde + tRNA-Glu | cytosol | 1.2.1.70 | PSPO_RS18570 | -
(S)-4-Amino-5-oxopentanoate 4,5-aminomutase | 5-Aminolevulinate ⇌ L-Glutamate1-semialdehyde | cytosol | 5.4.3.8 | PSPO_RS04030 and PSPO_RS10875 | -
5-aminolevulinate hydro-lyase (adding 5-aminolevulinate and cyclizing; porphobilinogen-forming) | 2 5-Aminolevulinate → 2 H2O + H+ + Porphobilinogen | cytosol | 4.2.1.24 | PSPO_RS13670 | -
porphobilinogen:(4-[2-carboxyethyl]-3-[carboxymethyl]pyrrol-2-yl)methyltransferase (hydrolysing) | H2O + 4 Porphobilinogen → 4 NH3 + Hydroxymethylbilane | cytosol | 2.5.1.61, 4.3.1.8 | PSPO_RS00250 | -
Hydroxymethylbilane hydro-lyase(cyclizing) | Hydroxymethylbilane → H2O + UroporphyrinogenIII | cytosol | 4.2.1.75 | - | -
Uroporphyrinogen-III carboxy-lyase | 4 H+ + UroporphyrinogenIII ⇌ 4 CO2 + CoproporphyrinogenIII | cytosol | 4.1.1.37 | PSPO_RS01080 | -
coproporphyrinogen-III:S-adenosyl-L-methionine oxidoreductase(decarboxylating) | 2 S-Adenosyl-L-methionine + CoproporphyrinogenIII ⇌ 2 CO2 + 2 L-Methionine + ProtoporphyrinogenIX + 2 5'-Deoxyadenosine | cytosol | 1.3.98.3, 1.3.99.22 | PSPO_RS12790 | -
Coproporphyrinogen:oxygen oxidoreductase(decarboxylating) | O2 + 2 H+ + CoproporphyrinogenIII ⇌ 2 H2O + 2 CO2 + ProtoporphyrinogenIX | cytosol | 1.3.3.3 | PSPO_RS00125 | -
Protoporphyrinogen-IX:oxygen oxidoreductase | 3 O2 + 2 ProtoporphyrinogenIX → 6 H2O + 2 Protoporphyrin | cytosol | 1.3.3.4 | - | -
protoheme ferro-lyase (protoporphyrin-forming) | Protoporphyrin + Fe2+ ⇌ Heme + 2 H+ | cytosol | 4.99.1.1 | PSPO_RS12305 | -
protoheme IX farnesyltransferase | H2O + Heme + Farnesyldiphosphate ⇌ PPi + H+ + hemeO | cytosol | 2.5.1.- | PSPO_RS13535 | -
Nicotinate-nucleotide:dimethylbenzimidazole phospho-D-ribosyltransferase | Nicotinate ribonucleotide + Dimethylbenzimidazole ⇌ H+ + Niacin + alpha-Ribazole 5'-phosphate | cytosol | 2.4.2.21 | PSPO_RS06510 | -
alpha-ribazole 5-phosphate phosphatase | H2O + alpha-Ribazole 5'-phosphate → Phosphate + alpha-Ribazole | cytosol | 3.1.3.73 | PSPO_RS06520 | -
S-Adenosyl-L-methionine:uroporphyrin-III C-methyltransferase | 2 H+ + Siroheme ⇌ Sirohydrochlorin + Fe2+ | cytosol | 4.99.1.4 | PSPO_RS13680 | -
Fe(II):oxygen oxidoreductase | O2 + 4 H+ + 4 Fe2+ ⇌ 2 H2O + 4 fe3 | cytosol | 1.16.3.1 | PSPO_RS13880 | -
S-Adenosyl-L-methionine:uroporphyrin-III C-methyltransferase | NAD + Precorrin 2 → NADH + 2 H+ + Sirohydrochlorin | cytosol | 1.3.1.76 | - | -